Genome-scale model of Yarrowia lipolytica W29 (yhong075-sketch/iyali26_gem): Exchange and demand reactions
Organism: Yarrowia lipolytica
4 reactions.

Boundary reactions, extracellular, leaves the system: isocitrate; erythritol; D-mannitol.
Boundary reactions, mitochondria, leaves the system: 5'-deoxyadenosine.